One subsystem of blankName (saracardoso/Metabolic_Models), a genome-scale metabolic model of Homo sapiens: 63 reactions and 99 genes.

1. MAR06632, EC 1.1.1.300
   NADP+ + retinol → H+ + NADPH + retinal  (endoplasmic reticulum)
   Genes: RDH11 or DHRS9 or RDH8 or RDH10 or RDH12 or DHRS3
   KEGG R08379; MetaNetX MNXR103440

2. MAR06647, EC 1.2.1.36
   H2O + NAD+ + retinal → 2 H+ + NADH + retinoate  (endoplasmic reticulum)
   Genes: ALDH1A2 or ALDH1A1
   Rhea 16178, 16177; KEGG R02123; MetaNetX MNXR103412 Closed in the default model.

3. MAR06658, EC 1.14.14.1
   H+ + NADPH + O2 + retinoate → 18-hydroxy-all-trans-retinoate + H2O + NADP+  (endoplasmic reticulum)
   Genes: CYP3A43 or CYP2D6 or CYP3A5 or CYP2C18 or CYP2E1 or CYP2J2 or CYP19A1 or CYP1B1 or CYP2C9 or CYP2C8 or CYP1A1 or CYP1A2 or CYP4B1 or CYP2U1 or CYP3A4 or CYP3A7 or CYP2C19 or CYP2S1 or CYP4F11 or CYP4Z1 or CYP4F12 or CYP4X1 or CYP4F8 or CYP2B6 or CYP2F1 or CYP2A13 or CYP2A7 or CYP2A6
   Evidence: PMID 12091498, 10823918
   KEGG R08390; MetaNetX MNXR103585

4. MAR06660
   9-cis-retinoate ⇌ retinoate  (endoplasmic reticulum)
   Evidence: PMID 9647871
   MetaNetX MNXR103714

5. MAR06674, EC 1.2.1.36
   13-cis-retinal + H2O + NAD+ ⇌ 2 H+ + NADH + retinoate  (endoplasmic reticulum)
   Genes: ALDH1A2 or ALDH1A1
   Evidence: PMID 10559215
   MetaNetX MNXR103783

6. MAR06701, EC 1.14.-.-
   H+ + NADPH + O2 + retinoate → 4-hydroxy-all-trans-retinoate + H2O + NADP+  (endoplasmic reticulum)
   Genes: CYP26A1
   KEGG R08392

7. MAR06703, EC 1.14.-.-
   4-hydroxy-all-trans-retinoate + H+ + NADPH + O2 → 4-oxo-all-trans-retinoate + 2 H2O + NADP+  (endoplasmic reticulum)
   Genes: CYP26B1

8. MAR08713, EC 2.4.1.17
   retinoate + UDP-glucuronate → retinoyl-glucuronide + UDP  (endoplasmic reticulum)
   Genes: UGT1A1 or UGT1A8 or UGT1A10
   KEGG R02902; MetaNetX MNXR105100

9. MAR06649, EC 1.14.14.1
   H+ + NADPH + O2 + retinal → 4-OH-retinal + H2O + NADP+  (endoplasmic reticulum)
   Genes: CYP1A2
   Evidence: PMID 9647871
   MetaNetX MNXR103570

10. MAR06650
   retinal → 9-cis-retinal  (endoplasmic reticulum)
   Genes: RBP2 or RBP1
   Evidence: PMID 9647871
   MetaNetX MNXR103423 Closed in the default model.

11. MAR06652, EC 1.2.1.36
   9-cis-retinal + H2O + NAD+ ⇌ 9-cis-retinoate + 2 H+ + NADH  (endoplasmic reticulum)
   Genes: ALDH1A2 or ALDH1A1
   Evidence: PMID 11007799, 11279029, 10559215
   Rhea 42087, 42084; MetaNetX MNXR103565

12. MAR06665, EC 1.14.-.-
   9-cis-retinoate + NADPH + O2 → 4-oxo-9-cis-retinoate + H+ + H2O + NADP+  (endoplasmic reticulum)
   Genes: CYP26B1
   Evidence: PMID 12091498, 10823918
   MetaNetX MNXR103583

13. MAR06669, EC 2.4.1.17
   4-oxo-9-cis-retinoate + UDP-glucuronate → 4-oxo-9-cis-retinoyl-beta-glucuronide + UDP  (endoplasmic reticulum)
   Genes: UGT2B10 or UGT2A3 or UGT2B28 or UGT3A1 or UGT2B4 or UGT1A6 or UGT3A2 or UGT2B7 or UGT2A1 or UGT2B15 or UGT2B17 or UGT2B11 or UGT1A5 or UGT1A9 or UGT1A1 or UGT1A8 or UGT1A10 or UGT1A3 or UGT1A7 or UGT1A4
   Evidence: PMID 8295481
   MetaNetX MNXR103628

14. MAR06654, EC 1.14.14.1
   9-cis-retinal + H+ + NADPH + O2 → 4-OH-9-cis-retinal + H2O + NADP+  (endoplasmic reticulum)
   Genes: CYP1A2
   Evidence: PMID 9647871
   MetaNetX MNXR103568

15. MAR06656, EC 1.14.14.1
   4-OH-9-cis-retinal + H+ + NADPH + O2 → 4-oxo-9-cis-retinal + 2 H2O + NADP+  (endoplasmic reticulum)
   Genes: CYP1A2

16. MAR06633, EC 1.1.1.1, 1.1.1.105
   NAD+ + retinol → H+ + NADH + retinal  (endoplasmic reticulum)
   Genes: HSD17B6 or RDH5 or ADHFE1 or SDR16C5 or ADH6 or ADH1A or ADH7 or ADH1B or ADH5 or ADH4 or ADH1C
   KEGG R02124; MetaNetX MNXR103439 Closed in the default model.

17. MAR06636, EC 3.1.1.1, 3.1.1.3
   H2O + retinyl-ester → H+ + retinol + fatty acid pool  (cytosol)
   Genes: PNPLA4 or LIPE or PNPLA3 or LIPG or AADAC or DAGLA or RBP4 or CES5A or DAGLB or LIPC or CEL or CES3 or CES2 or PNLIP or PNPLA2 or LIPF or PNLIPRP1 or CES1 or PNLIPRP3 or PNLIPRP2 Closed in the default model.

18. MAR06630, EC 1.1.1.300
   NADP+ + retinol → H+ + NADPH + retinal  (cytosol)
   Genes: RDH11 or DHRS9 or RDH8 or RDH10 or RDH12 or DHRS3
   KEGG R08379; MetaNetX MNXR103440

19. MAR06646, EC 1.2.1.36
   H2O + NAD+ + retinal → 2 H+ + NADH + retinoate  (cytosol)
   Genes: ALDH1A2 or ALDH1A1
   Rhea 16178, 16177; KEGG R02123; MetaNetX MNXR103412 Closed in the default model.

20. MAR06657, EC 1.14.14.1
   H+ + NADPH + O2 + retinoate → 18-hydroxy-all-trans-retinoate + H2O + NADP+  (cytosol)
   Genes: CYP3A43 or CYP2D6 or CYP3A5 or CYP2C18 or CYP2E1 or CYP2J2 or CYP19A1 or CYP1B1 or CYP2C9 or CYP2C8 or CYP1A1 or CYP1A2 or CYP4B1 or CYP2U1 or CYP3A4 or CYP3A7 or CYP2C19 or CYP2S1 or CYP4F11 or CYP4Z1 or CYP4F12 or CYP4X1 or CYP4F8 or CYP2B6 or CYP2F1 or CYP2A13 or CYP2A7 or CYP2A6
   Evidence: PMID 12091498, 10823918
   KEGG R08390; MetaNetX MNXR103585

21. MAR06700, EC 1.14.-.-
   H+ + NADPH + O2 + retinoate → 4-hydroxy-all-trans-retinoate + H2O + NADP+  (cytosol)
   Genes: CYP26A1
   KEGG R08392

22. MAR06702, EC 1.14.-.-
   4-hydroxy-all-trans-retinoate + H+ + NADPH + O2 → 4-oxo-all-trans-retinoate + 2 H2O + NADP+  (cytosol)
   Genes: CYP26B1

23. MAR08698
   2 H+ + NADPH + retinoate → H2O + NADP+ + retinal  (cytosol)
   MetaNetX MNXR103413 Closed in the default model.

24. MAR06648, EC 1.14.14.1
   H+ + NADPH + O2 + retinal → 4-OH-retinal + H2O + NADP+  (cytosol)
   Genes: CYP1A2
   Evidence: PMID 9647871
   MetaNetX MNXR103569

25. MAR06651
   retinal → 11-cis-retinal  (cytosol)
   Genes: RBP2 or RBP1
   KEGG R02126; MetaNetX MNXR103422 Closed in the default model.

26. MAR06638, EC 1.1.1.105
   11-cis-retinal + H+ + NADH → 11-cis-retinol + NAD+  (cytosol)
   Genes: HSD17B6 or RDH5 or RDH16 or RLBP1 or DHRS4 or SDR16C5 or DHRS4L2 or RBP3
   Rhea 42063, 42060; KEGG R03048; MetaNetX MNXR107910 Closed in the default model.

27. MAR08711
   11-cis-retinol ⇌ retinol  (cytosol)
   KEGG R02369; MetaNetX MNXR104002

28. MAR06631, EC 1.1.1.1, 1.1.1.105
   NAD+ + retinol → H+ + NADH + retinal  (cytosol)
   Genes: HSD17B6 or RDH5 or ADHFE1 or SDR16C5 or ADH6 or ADH1A or ADH7 or ADH1B or ADH5 or ADH4 or ADH1C
   KEGG R02124; MetaNetX MNXR103439 Closed in the default model.

29. MAR06690
   APE + H+ + H2O ⇌ PE-LD pool + retinal  (cytosol)

30. MAR06691
   A2PE-H2 + H2O ⇌ APE + H+ + retinal  (cytosol)

31. MAR06634, EC 1.14.-.-
   NADPH + O2 + retinol → 4-oxoretinol + H+ + H2O + NADP+  (cytosol)
   Genes: CYP26A1

32. MAR06641, EC 1.14.-.-
   H+ + NADPH + O2 + retinol → 4-hydroxyvitamin A1 + H2O + NADP+  (cytosol)
   Genes: CYP26B1
   Evidence: PMID 9581846
   MetaNetX MNXR103582

33. MAR06643
   retinol → 9-cis-retinol  (cytosol)
   Genes: RBP2 or RBP1

34. MAR06644, EC 1.1.1.105
   9-cis-retinal + H+ + NADH ⇌ 9-cis-retinol + NAD+  (cytosol)
   Genes: HSD17B6 or RDH5 or RDH16 or RLBP1 or DHRS4 or SDR16C5 or DHRS4L2 or RBP3
   Rhea 42055, 42052; KEGG R08382

35. MAR06645
   retinol → 13-cis-retinol  (cytosol)
   Genes: RBP2 or RBP1

36. MAR08710, EC 1.1.1.315
   13-cis-retinal + H+ + NADH ⇌ 13-cis-retinol + NAD+  (cytosol)
   Genes: RDH5
   Rhea 42059, 42056; MetaNetX MNXR103443

37. MAR08709, EC 1.1.1.105
   11-cis-retinal + H+ + NADPH → 11-cis-retinol + NADP+  (cytosol)
   Genes: HSD17B6 or RDH5 or RDH16 or RLBP1 or DHRS4 or SDR16C5 or DHRS4L2 or RBP3
   Rhea 54915, 54912; KEGG R08380; MetaNetX MNXR96890 Closed in the default model.

38. MAR08700
   H+ + NADPH + O2 + retinoate → 4-hydroxyretinoic acid + H2O + NADP+  (cytosol)
   Genes: CYP2J2 or CYP2C9 or CYP2C8
   KEGG R08392; MetaNetX MNXR103421 Closed in the default model.

39. MAR06637, EC 3.1.1.64
   H2O + retinyl-ester → 11-cis-retinol + H+ + fatty acid pool  (cytosol)
   Genes: RPE65
   KEGG R08388; MetaNetX MNXR111933 Closed in the default model.

40. MAR06642, EC 1.14.-.-
   H+ + NADPH + O2 + retinol → 4-hydroxyvitamin A1 + H2O + NADP+  (endoplasmic reticulum)
   Genes: CYP26B1
   Evidence: PMID 9581846
   MetaNetX MNXR103582

41. MAR06653, EC 1.14.14.1
   9-cis-retinal + H+ + NADPH + O2 → 4-OH-9-cis-retinal + H2O + NADP+  (cytosol)
   Genes: CYP1A2
   Evidence: PMID 9647871
   MetaNetX MNXR103567

42. MAR06655, EC 1.14.14.1
   4-OH-9-cis-retinal + H+ + NADPH + O2 → 4-oxo-9-cis-retinal + 2 H2O + NADP+  (cytosol)
   Genes: CYP1A2

43. MAR06659
   9-cis-retinoate → retinoate  (cytosol)
   Evidence: PMID 9647871
   MetaNetX MNXR103714 Closed in the default model.

44. MAR06664, EC 1.14.-.-
   9-cis-retinoate + NADPH + O2 → 4-oxo-9-cis-retinoate + H+ + H2O + NADP+  (cytosol)
   Genes: CYP26B1
   Evidence: PMID 12091498, 10823918
   MetaNetX MNXR103583

45. MAR06668, EC 2.4.1.17
   4-oxo-9-cis-retinoate + UDP-glucuronate ⇌ 4-oxo-9-cis-retinoyl-beta-glucuronide + UDP  (cytosol)
   Genes: UGT2B10 or UGT2A3 or UGT2B28 or UGT3A1 or UGT2B4 or UGT1A6 or UGT3A2 or UGT2B7 or UGT2A1 or UGT2B15 or UGT2B17 or UGT2B11 or UGT1A5 or UGT1A9 or UGT1A1 or UGT1A8 or UGT1A10 or UGT1A3 or UGT1A7 or UGT1A4
   Evidence: PMID 8295481

46. MAR06672
   13-cis-retinal → retinal  (cytosol)
   Evidence: PMID 9647871
   MetaNetX MNXR103713 Closed in the default model.

47. MAR06673
   13-cis-retinal → retinal  (endoplasmic reticulum)
   Evidence: PMID 9647871
   MetaNetX MNXR103713 Closed in the default model.

48. MAR06675, EC 1.2.1.36
   13-cis-retinal + H2O + NAD+ → 13-cis-retinoate + 2 H+ + NADH  (cytosol)
   Genes: ALDH1A2 or ALDH1A1
   Evidence: PMID 10559215, 11007799
   MetaNetX MNXR103414 Closed in the default model.

49. MAR06661
   13-cis-retinoate → retinoate  (cytosol)
   Genes: GSTM1
   Evidence: PMID 9647871 Closed in the default model.

50. MAR06679, EC 2.4.1.17
   13-cis-retinoate + UDP-glucuronate → 13-cis-retinoyl-glucuronide + UDP  (cytosol)
   Genes: UGT2B10 or UGT2A3 or UGT2B28 or UGT3A1 or UGT2B4 or UGT1A6 or UGT3A2 or UGT2B7 or UGT2A1 or UGT2B15 or UGT2B17 or UGT2B11 or UGT1A5 or UGT1A9 or UGT1A1 or UGT1A8 or UGT1A10 or UGT1A3 or UGT1A7 or UGT1A4
   Evidence: PMID 10702251

51. MAR06687, EC 1.14.-.-
   13-cis-retinoate + H+ + NADPH + O2 → 5,8-epoxy-13-cis-retinoate + H2O + NADP+  (cytosol)
   Genes: CYP26B1
   Evidence: PMID 11221542
   MetaNetX MNXR103639

52. MAR06676, EC 1.2.1.36
   13-cis-retinal + H2O + NAD+ → 13-cis-retinoate + 2 H+ + NADH  (endoplasmic reticulum)
   Genes: ALDH1A2 or ALDH1A1
   Evidence: PMID 10559215, 11007799
   MetaNetX MNXR103414 Closed in the default model.

53. MAR06662
   13-cis-retinoate → retinoate  (endoplasmic reticulum)
   Evidence: PMID 9647871
   MetaNetX MNXR103424 Closed in the default model.

54. MAR06680, EC 2.4.1.17
   13-cis-retinoate + UDP-glucuronate → 13-cis-retinoyl-beta-D-glucuronide + UDP  (endoplasmic reticulum)
   Genes: UGT2B10 or UGT2A3 or UGT2B28 or UGT3A1 or UGT2B4 or UGT1A6 or UGT3A2 or UGT2B7 or UGT2A1 or UGT2B15 or UGT2B17 or UGT2B11 or UGT1A5 or UGT1A9 or UGT1A1 or UGT1A8 or UGT1A10 or UGT1A3 or UGT1A7 or UGT1A4
   Evidence: PMID 10702251

55. MAR06682, EC 1.14.-.-
   13-cis-retinoate + H+ + NADPH + O2 → 4-oxo-13-cis-retinoate + H2O + NADP+  (endoplasmic reticulum)
   Genes: CYP26B1
   Evidence: PMID 12091498, 10823918
   MetaNetX MNXR103584

56. MAR08717, EC 2.4.1.17
   13-cis-retinoate + UDP-glucuronate → 13-cis-retinoyl-glucuronide + UDP  (endoplasmic reticulum)
   Genes: UGT1A1 or UGT1A8 or UGT1A10
   MetaNetX MNXR105101 Closed in the default model.

57. MAR06677, EC 1.14.-.-
   13-cis-retinal + H+ + NADPH + O2 → 4-OH-13-cis-retinal + H2O + NADP+  (cytosol)
   Genes: CYP26A1
   Evidence: PMID 9647871
   MetaNetX MNXR103566

58. MAR06678, EC 1.14.-.-
   13-cis-retinal + H+ + NADPH + O2 → 4-OH-13-cis-retinal + H2O + NADP+  (endoplasmic reticulum)
   Genes: CYP26A1
   Evidence: PMID 9647871
   MetaNetX MNXR103566

59. MAR06692
   A2PE-H2 + FAD ⇌ A2PE + FADH2  (cytosol)

60. MAR06693
   A2PE + H2O ⇌ H+ + N-retinylidene-N-retinylethanolamine + phosphatidate-LD-PE pool  (cytosol)

61. MAR08697, EC 3.1.6.14
   beta-carotene + O2 → 2 retinal  (cytosol)
   Genes: BCO1
   KEGG R00032; MetaNetX MNXR96222

62. MAR08699
   13-cis-retinal + H2O + NADP+ → 13-cis-retinoate + 2 H+ + NADPH  (cytosol)
   MetaNetX MNXR103415 Closed in the default model.

63. MAR08702
   9-cis-retinal → retinal  (cytosol)
   MetaNetX MNXR103423 Closed in the default model.

Subsystem: Retinol metabolism